One subsystem of AGORA2 Eisenbergiella nov ERR2221109, a genome-scale metabolic model of Eisenbergiella nov ERR2221109, version 2.01: 9 reactions and 11 genes.

1. Cytosine Deaminase, EC 3.5.4.1
   cytosine + Water + proton → Ammonium + uracil  (cytosol)
   Genes: ERR2221109.contigs.RAST.CDS.2112

2. Pyrimidine-Nucleoside Phosphorylase (Uracil), EC 2.4.2.2, 2.4.2.3
   hydrogenphosphate + Uridine ⇌ alpha-D-Ribose 1-phosphate + uracil  (cytosol)
   Genes: ERR2221109.contigs.RAST.CDS.6119 or ERR2221109.contigs.RAST.CDS.2589 or ERR2221109.contigs.RAST.CDS.931 or ERR2221109.contigs.RAST.CDS.4745

3. Cytidine Deaminase, EC 3.5.4.5
   Cytidine + Water + proton → Ammonium + Uridine  (cytosol)
   Genes: ERR2221109.contigs.RAST.CDS.6488

4. DCMP Deaminase, EC 3.5.4.12
   dCMP + Water + proton ⇌ dUMP + Ammonium  (cytosol)
   Genes: ERR2221109.contigs.RAST.CDS.3332 or ERR2221109.contigs.RAST.CDS.2918

5. 5-Nucleotidase (dUMP), EC 3.1.3.5, 3.1.3.89
   dUMP + Water → Deoxyuridine + hydrogenphosphate  (cytosol)
   Genes: ERR2221109.contigs.RAST.CDS.3672

6. Deoxycytidine Deaminase, EC 3.5.4.5
   Deoxycytidine + Water + proton → Deoxyuridine + Ammonium  (cytosol)
   Genes: ERR2221109.contigs.RAST.CDS.6488

7. DUTP Diphosphatase, EC 3.6.1.-, 3.6.1.23, 3.6.1.9
   dUTP + Water → dUMP + proton + Diphosphate  (cytosol)
   Genes: ERR2221109.contigs.RAST.CDS.6505

8. 5-Methylcytosine aminohydrolase, EC 3.5.4.1
   5-Methylcytosine + Water + proton → Ammonium + Thymine  (cytosol)
   Genes: ERR2221109.contigs.RAST.CDS.2112

9. P1,P4-Bis(5-nucleosyl)-tetraphosphate nucleotidohydrolase, EC 3.6.1.17
   Water + P1,P4-Bis(5-uridyl) tetraphosphate; UppppU ⇌ 2 proton + UMP + UTP  (cytosol)
   Genes: ERR2221109.contigs.RAST.CDS.5590

Subsystem: Pyrimidine catabolism